# Cardiolipin Biosynthesis CL(18:1(9Z)/14:0/14:0/20:3(11Z,14Z,17Z)) (SMP0291293)

Organism: Mus musculus
Category: Metabolite Pathway / Metabolic

## Summary
Cardiolipin (CL) is an important component of the inner mitochondrial membrane where it constitutes about 20% of the total lipid composition. It is essential for the optimal function of numerous enzymes that are involved in mitochondrial energy metabolism (Wikipedia). Cardiolipin biosynthesis occurs mainly in the mitochondria, but there also exists an alternative synthesis route for CDP-diacylglycerol that takes place in the endoplasmic reticulum. This second route may supplement this pathway. All membrane-localized enzymes are coloured dark green in the image. First, dihydroxyacetone phosphate (or glycerone phosphate) from glycolysis is used by the cytosolic enzyme glycerol-3-phosphate dehydrogenase [NAD(+)] to synthesize sn-glycerol 3-phosphate. Second, the mitochondrial outer membrane enzyme glycerol-3-phosphate acyltransferase esterifies an acyl-group to the sn-1 position of sn-glycerol 3-phosphate to form 1-acyl-sn-glycerol 3-phosphate (lysophosphatidic acid or LPA). Third, the enzyme 1-acyl-sn-glycerol-3-phosphate acyltransferase converts LPA into phosphatidic acid (PA or 1,2-diacyl-sn-glycerol 3-phosphate) by esterifying an acyl-group to the sn-2 position of the glycerol backbone. PA is then transferred to the inner mitochondrial membrane to continue cardiolipin synthesis. Fourth, magnesium-dependent phosphatidate cytidylyltransferase catalyzes the conversion of PA into CDP-diacylglycerol. Fifth, CDP-diacylglycerol--glycerol-3-phosphate 3-phosphatidyltransferase synthesizes phosphatidylglycerophosphate (PGP). Sixth, phosphatidylglycerophosphatase and protein-tyrosine phosphatase dephosphorylates PGP to form phosphatidylglycerol (PG). Last, cardiolipin synthase catalyzes the synthesis of cardiolipin by transferring a phosphatidyl group from a second CDP-diacylglycerol to PG. It requires a divalent metal cation cofactor.

## Reactions among these elements
1. Dihydroxyacetone phosphate + NADH => Glycerol 3-phosphate + NAD; catalyst: Glycerol-3-phosphate dehydrogenase [NAD(+)], cytoplasmic (Gpd1)
2. Oleoyl-CoA + Glycerol 3-phosphate => Coenzyme A + LysoPA(18:1(9Z)/0:0); catalyst: Glycerol-3-phosphate acyltransferase (Gpam), glycerol-3-phosphate acyltransferase

## Proteins
Glycerol-3-phosphate dehydrogenase [NAD(+)], cytoplasmic (Gpd1, P13707); Glycerol-3-phosphate dehydrogenase [NAD(+)], cytoplasmic (Gpd1, Q5DTS5); 1-Acyl-sn-glycerol-3-phosphate acyltransferase epsilon (Agpat5, Q9D1E8); 1-acyl-sn-glycerol-3-phosphate acyltransferase epsilon (Agpat5, Q8CGN6); Phosphatidate cytidylyltransferase 2 (Cds2, Q99L43); Phosphatidate cytidylyltransferase 2 (Cds2, Q6NSU1); CDP-diacylglycerol--glycerol-3-phosphate 3-phosphatidyltransferase, mitochondrial (Pgs1, Q8BHF7); CDP-diacylglycerol--glycerol-3-phosphate 3-phosphatidyltransferase, mitochondrial (Pgs1, Q8R4R7); Phosphatidylglycerophosphatase and protein-tyrosine phosphatase 1 (Ptpmt1, Q66GT5); Phosphatidylglycerophosphatase and protein-tyrosine phosphatase 1 (Ptpmt1, Q9D622); Glycerol-3-phosphate acyltransferase; Cardiolipin synthase

## Genes in the diagram
Gpam, Crls1

## Metabolites
CDP-DG(18:1(9Z)/14:0); Coenzyme A; Cytidine monophosphate; Cytidine triphosphate; Dihydroxyacetone phosphate; Glycerol 3-phosphate; Hydrogen Ion; LysoPA(18:1(9Z)/0:0); NAD; NADH; Oleoyl-CoA; PA(18:1(9Z)/14:0); PG(16:0/16:0); PGP(18:1(9Z)/14:0); Phosphate; Pyrophosphate; Tetradecanoyl-CoA ; Water

## References
PMID 3027100, PMID 3755721, PMID 3015943, PMID 1721057, PMID 16682971, PMID 16141072